Organism: Saccharomyces cerevisiae S288C
Source: YMDB

## Proteins
Diacylglycerol O-acyltransferase 1 (DGA1, YOR245C, Q08650); Probable 1-acyl-sn-glycerol-3-phosphate acyltransferase (SLC1, YDL052C, P33333); Glycerol-3-phosphate O-acyltransferase 1 (GPT1, YBL011W, P32784); Glycerol-3-phosphate O-acyltransferase 2 (GPT2, YKR067W, P36148); Lysophospholipid acyltransferase (ALE1, YOR175C, Q08548); CTP-dependent diacylglycerol kinase 1 (DGK1, YOR311C, Q12382); Sterol esterase TGL1 (TGL1, YKL140W, P34163); Lipase 2 (TGL2, YDR058C, P54857); Lipase 3 (TGL3, YMR313C, P40308); Lipase 5 (TGL5, YOR081C, Q12043); Lipase 4 (TGL4, YKR089C, P36165); Monoglyceride lipase (YJU3, YKL094W, P28321); Phosphatidic acid phosphohydrolase 1 (PAH1, YMR165C, P32567); Lysophosphatidic acid:oleoyl-CoA acyltransferase 1 (LOA1, YPR139C, Q06508)

## Metabolites
Coenzyme A; CDP; Palmitic acid; Glycerol 3-phosphate; Cytidine triphosphate; Glycerol; cerotic acid; hydron; water; phosphate; DG(14:1(9Z)/16:1(9Z)/0:0); PA(16:0/16:1(9Z)); LPA(14:1(9Z)/0:0); MG(16:0/0:0/0:0); PA(14:1(9Z)/16:1(9Z)); TG(14:1(9Z)/16:0/16:1(9Z))

## Reactions of these enzymes among the pathway's metabolites
1. DG(14:1(9Z)/16:1(9Z)/0:0) + Cytidine triphosphate => PA(14:1(9Z)/16:1(9Z)) + Hydrogen Ion + CDP; enzyme: CTP-dependent diacylglycerol kinase 1 (DGK1)
2. PA(14:1(9Z)/16:1(9Z)) + Water => DG(14:1(9Z)/16:1(9Z)/0:0) + Phosphate; enzyme: Phosphatidic acid phosphohydrolase 1 (PAH1)
3. DG(14:1(9Z)/16:1(9Z)/0:0) + water => hydron + Palmitic acid + MG(16:0/0:0/0:0); enzyme: Lipase 3 (TGL3)
4. MG(16:0/0:0/0:0) + water => Palmitic acid + hydron + Glycerol; enzyme: Monoglyceride lipase (YJU3)

Pathway: Triacylglycerol metabolism TG(14:1(9Z)/16:0/16:1(9Z)) (PW007737)